Primary bile acid biosynthesis in Microcystis aeruginosa PCC 9806
Subsystem of Microcystis_aeruginosa_PCC_9806_net_KBase_model (jackmeersman/ComputationalBiologyResearch), a genome-scale metabolic model of Microcystis aeruginosa PCC 9806. It holds 4 reactions and 3 genes.
The model file names no subsystems; reactions are grouped by the subsystem or pathway that their identifiers have in BiGG, VMH, KEGG or MetaCyc, so a group may be only a fragment of its pathway.

1. chenodeoxycholoyltaurine amidohydrolase (rxn02796_c0), EC 3.5.1.24, 3.5.1.74
   H2O + Taurochenodeoxycholate <-> Taurine + Chenodiol  (cytosol_0)
   Genes: kb|g.24953.CDS.2194 or kb|g.24953.CDS.4276 or kb|g.24953.CDS.2553

2. Taurocholate amidohydrolase (rxn02015_c0), EC 3.5.1.24
   H2O + Taurocholate <-> Taurine + Cholate  (cytosol_0)
   Genes: kb|g.24953.CDS.4276 or kb|g.24953.CDS.2553 or kb|g.24953.CDS.2194

3. Glycocholate amidohydrolase (rxn04068_c0), EC 3.5.1.24
   H2O + Glycocholate <-> Glycine + Cholate  (cytosol_0)
   Genes: kb|g.24953.CDS.2194 or kb|g.24953.CDS.4276 or kb|g.24953.CDS.2553

4. Glycochenodeoxycholate amidohydrolase (rxn02795_c0), EC 3.5.1.24
   H2O + Glycochenodeoxycholate <-> Glycine + Chenodiol  (cytosol_0)
   Genes: kb|g.24953.CDS.4276 or kb|g.24953.CDS.2553 or kb|g.24953.CDS.2194

Genes: kb|g.24953.CDS.2194, kb|g.24953.CDS.4276, kb|g.24953.CDS.2553